Cardiolipin Biosynthesis CL(i-12:0/a-25:0/i-14:0/a-17:0)[rac] (SMP0371807)

Organism: Homo sapiens
Category: Metabolite Pathway / Metabolic

Reactions among these elements:
1. Dihydroxyacetone phosphate + NADH => Glycerol 3-phosphate + NAD; catalyst: Glycerol-3-phosphate dehydrogenase [NAD(+)], cytoplasmic (GPD1)
2. Isododecanoyl-CoA + Glycerol 3-phosphate => Coenzyme A + LysoPA(i-12:0/0:0); catalyst: Glycerol-3-phosphate acyltransferase (GPAM)
3. LysoPA(i-12:0/0:0) + Anteisopentacosanoyl-CoA => PA(i-12:0/a-25:0) + Coenzyme A; catalyst: 1-Acyl-sn-glycerol-3-phosphate acyltransferase epsilon (AGPAT5)
4. Cytidine triphosphate + PA(i-12:0/a-25:0) => Pyrophosphate + CDP-DG(i-12:0/a-25:0); catalyst: Phosphatidate cytidylyltransferase 2 (CDS2)
5. CDP-DG(i-12:0/a-25:0) + Glycerol 3-phosphate => PGP(i-12:0/a-25:0) + Cytidine monophosphate; catalyst: CDP-diacylglycerol--glycerol-3-phosphate 3-phosphatidyltransferase, mitochondrial (PGS1)

Proteins:
Glycerol-3-phosphate dehydrogenase [NAD(+)], cytoplasmic (GPD1, P21695); 1-Acyl-sn-glycerol-3-phosphate acyltransferase epsilon (AGPAT5, Q9NUQ2); Phosphatidate cytidylyltransferase 2 (CDS2, O95674); CDP-diacylglycerol--glycerol-3-phosphate 3-phosphatidyltransferase, mitochondrial (PGS1, Q32NB8); Phosphatidylglycerophosphatase and protein-tyrosine phosphatase 1 (PTPMT1, Q8WUK0); Cardiolipin synthase (CRLS1, Q9UJA2); Glycerol-3-phosphate acyltransferase

Genes in the diagram:
GPAM

Metabolites:
Anteisopentacosanoyl-CoA; CDP-DG(i-12:0/a-25:0); CDP-DG(i-14:0/a-17:0); Coenzyme A; Cytidine monophosphate; Cytidine triphosphate; Dihydroxyacetone phosphate; Glycerol 3-phosphate; Hydrogen Ion; Isododecanoyl-CoA; LysoPA(i-12:0/0:0); NAD; NADH; PA(i-12:0/a-25:0); PG(16:0/16:0); PGP(i-12:0/a-25:0); Phosphate; Pyrophosphate; Water

Description:
Cardiolipin (CL) is an important component of the inner mitochondrial membrane where it constitutes about 20% of the total lipid composition. It is essential for the optimal function of numerous enzymes that are involved in mitochondrial energy metabolism (Wikipedia). Cardiolipin biosynthesis occurs mainly in the mitochondria, but there also exists an alternative synthesis route for CDP-diacylglycerol that takes place in the endoplasmic reticulum. This second route may supplement this pathway. All membrane-localized enzymes are coloured dark green in the image. First, dihydroxyacetone phosphate (or glycerone phosphate) from glycolysis is used by the cytosolic enzyme glycerol-3-phosphate dehydrogenase [NAD(+)] to synthesize sn-glycerol 3-phosphate. Second, the mitochondrial outer membrane enzyme glycerol-3-phosphate acyltransferase esterifies an acyl-group to the sn-1 position of sn-glycerol 3-phosphate to form 1-acyl-sn-glycerol 3-phosphate (lysophosphatidic acid or LPA). Third, the enzyme 1-acyl-sn-glycerol-3-phosphate acyltransferase converts LPA into phosphatidic acid (PA or 1,2-diacyl-sn-glycerol 3-phosphate) by esterifying an acyl-group to the sn-2 position of the glycerol backbone. PA is then transferred to the inner mitochondrial membrane to continue cardiolipin synthesis. Fourth, magnesium-dependent phosphatidate cytidylyltransferase catalyzes the conversion of PA into CDP-diacylglycerol. Fifth, CDP-diacylglycerol--glycerol-3-phosphate 3-phosphatidyltransferase synthesizes phosphatidylglycerophosphate (PGP). Sixth, phosphatidylglycerophosphatase and protein-tyrosine phosphatase dephosphorylates PGP to form phosphatidylglycerol (PG). Last, cardiolipin synthase catalyzes the synthesis of cardiolipin by transferring a phosphatidyl group from a second CDP-diacylglycerol to PG. It requires a divalent metal cation cofactor.

References:
PMID 16678169, PMID 21173190, PMID 22409430, PMID 18238778, PMID 16460752, PMID 24549054, PMID 7772607, PMID 14702039, PMID 17974005